Alternate Carbon Metabolism in Pseudomonas putida KT2440
Subsystem of cdm-EX_zn2_e1-no_metals_zincContext_Model (extrevaro/e-merlin), a genome-scale metabolic model of Pseudomonas putida KT2440. It holds 45 reactions and 70 genes.
The model file names no subsystems; reactions are grouped by the subsystem or pathway that their identifiers have in BiGG, VMH, KEGG or MetaCyc, so a group may be only a fragment of its pathway.

- Allantoate + 2 H+ + 2 H2O => CO2 + 2 Ammonium + (-)-Ureidoglycolate in the cytosol. Allantoate amidohydrolase (EC 3.5.3.9), encoded by PP_0614 or PP_3530 or PP_4034.
- D-Altronate => 2-Dehydro-3-deoxy-D-gluconate + H2O in the cytosol. Altronate hydrolase (EC 4.2.1.7), encoded by PP_2834.
- 2-Dehydro-3-deoxy-D-gluconate + ATP C10H12N5O13P3 => 2-Dehydro-3-deoxy-D-gluconate 6-phosphate + ADP C10H12N5O10P2 + H+ in the cytosol. 2-dehydro-3-deoxygluconokinase (EC 2.7.1.178, 2.7.1.45), encoded by PP_3378.
- L-Arginine + H2O => L-Citrulline + Ammonium in the cytosol. Arginine deiminase (EC 3.5.3.6), encoded by PP_1001.
- Cytidine + H2O => Cytosine + D-Ribose in the cytosol. Cytidine hydrolase (EC 3.2.2.3, 3.2.2.8), encoded by PP_2460.
- ATP C10H12N5O13P3 + D-Ribose => ADP C10H12N5O10P2 + H+ + Alpha-D-Ribose 5-phosphate in the cytosol. Ribokinase (EC 2.7.1.15), encoded by PP_2458.
- Alpha-D-Ribose 1-phosphate <=> Alpha-D-Ribose 5-phosphate in the cytosol. Phosphopentomutase (EC 5.4.2, 5.4.2.2, 5.4.2.7), encoded by PP_1777 or PP_5288.
- 2,3-dehydroadipyl-CoA + H2O <=> (3S)-3-Hydroxyadipyl-CoA in the cytosol. 2,3-dehydroadipyl-CoA hydratase (EC 4.2.1.17), encoded by PP_3284.
- (3S)-3-Hydroxyadipyl-CoA + NAD+ <=> H+ + NADH + 3-Oxoadipyl-CoA in the cytosol. 3-hydroxyadipyl-CoA dehydrogenase (NAD+) (EC 1.1.1.157, 1.1.1.35), encoded by PP_3282.
- ATP C10H12N5O13P3 + D-Fructose 1-phosphate => ADP C10H12N5O10P2 + D-Fructose 1,6-bisphosphate + H+ in the cytosol. Fructose-1-phosphate kinase (EC 2.7.1.56), encoded by PP_0794.
- D-Galactarate => 5-Dehydro-4-deoxy-D-glucarate + H2O in the cytosol. Galactarate dehydratase (EC 4.2.1.42), encoded by PP_3601.
- Gamma-glutamyl-gamma aminobutyric acid + H2O => 4-Aminobutanoate + L-Glutamate in the cytosol. Gamma-glutamyl-gamma-aminobutyric acid hydrolase (EC 3.5.1.94), encoded by PP_1842 or PP_2179 or PP_3598 or PP_5298.
- ATP C10H12N5O13P3 + L-Glutamate + Putrescine => ADP C10H12N5O10P2 + Gamma-glutamyl-putrescine + H+ + Phosphate in the cytosol. Gamma glutamyl putrescine synthase (EC 6.3.1.11), encoded by PP_2178 or PP_3148 or PP_4399 or PP_4547 or PP_5183 or PP_5184 or PP_5299.
- Gamma-glutamyl-putrescine + H2O + O2 => Gamma-glutamyl-gamma-butyraldehyde + Hydrogen peroxide + Ammonium in the cytosol. Gamma glutamyl putrescine oxidase, encoded by PP_2448 or PP_3146 or PP_4020 or PP_4548 or PP_5273.
- D-Glucarate => 5-Dehydro-4-deoxy-D-glucarate + H2O in the cytosol. Glucarate dehydratase (EC 4.2.1.40), encoded by PP_4757.
- ATP C10H12N5O13P3 + D-Gluconate => 6-Phospho-D-gluconate + ADP C10H12N5O10P2 + H+ in the cytosol. Gluconokinase (EC 2.7.1.12), encoded by PP_3416.
- H+ + Hydroxypyruvate + NADPH => (R)-Glycerate + NADP+ in the cytosol. Hydroxypyruvate reductase (NADPH) (EC 1.1.1, 1.1.1.79, 1.1.1.81), encoded by PP_4300.
- 2-Hydroxy-3-oxopropanoate + H+ + NADH <=> (R)-Glycerate + NAD+ in the cytosol. Tartronate semialdehyde reductase (EC 1.1.1, 1.1.1.60), encoded by PP_4299.
- L-Lactaldehyde + H2O + NAD+ => 2 H+ + L-Lactate + NADH in the cytosol. Lactaldehyde dehydrogenase (EC 1.2.1.22), encoded by PP_0545 or PP_2694.
- D-Mannose 6-phosphate <=> D-Fructose 6-phosphate in the cytosol. Mannose-6-phosphate isomerase (EC 5.3.1.8), encoded by PP_1277 or PP_1776.
- FAD + Isovaleryl-CoA => 3-Methylbut-2-enoyl-CoA + FADH2 in the cytosol. 3-Methylbutanoyl-CoA:(acceptor) 2,3-oxidoreductase (EC 1.3.8.4, 1.3.8.7, 1.3.99.10), encoded by PP_4064.
- H2O + Oxaloacetate + Propanoyl-CoA => 2-Methylcitrate + CoA + H+ in the cytosol. 2-methylcitrate synthase (EC 2.3.3.5), encoded by PP_2335.
- 2-Methylcitrate => Cis-2-Methylaconitate + H2O in the cytosol. 2-methylcitrate dehydratase (EC 4.2.1.79), encoded by PP_2338.
- Cis-2-Methylaconitate + H2O <=> Methylisocitrate in the cytosol. 2-methylisocitrate dehydratase (EC 4.2.1.99), encoded by PP_2336.
- Methylisocitrate <=> Succinate + Pyruvate in the cytosol. Methylisocitrate lyase (EC 4.1.3.30), encoded by PP_2334.
- ATP C10H12N5O13P3 + CoA + Phenylacetic acid => AMP C10H12N5O7P + Diphosphate + Phenylacetyl-CoA in the cytosol. Phenylacetate-CoA ligase (EC 6.2.1.30), encoded by PP_3279.
- H+ + O2 + NADPH + Phenylacetyl-CoA => H2O + NADP+ + Ring 1,2-epoxyphenylacetyl-CoA in the cytosol. Ring 1,2-phenylacetyl-CoA epoxidase (NADPH), encoded by PP_3274 and PP_3275 and PP_3276 and PP_3277 and PP_3278.
- Ring 1,2-epoxyphenylacetyl-CoA <=> 2-oxepin-2(3H)-ylideneacetyl-CoA in the cytosol. Ring 1,2-epoxyphenylacetyl-CoA isomerase (oxepin-CoA forming), encoded by PP_3283.
- 2-Phosphoglycolate + H2O => Glycolate C2H3O3 + Phosphate in the cytosol. Phosphoglycolate phosphatase (EC 3.1.3.18), encoded by PP_0416 or PP_1764.
- D-Glucose 1-phosphate <=> D-Glucose 6-phosphate in the cytosol. Phosphoglucomutase (EC 5.4.2.2, 5.4.2.5, 5.4.2.8), encoded by PP_1777 or PP_3578 or PP_5288.
- ATP C10H12N5O13P3 + Alpha-D-Ribose 1-phosphate => ADP C10H12N5O10P2 + H+ + D-Ribose 1,5-bisphosphate in the cytosol. Ribose 1-phosphokinase, no gene assigned.
- ATP C10H12N5O13P3 + D-Ribose 1,5-bisphosphate => ADP C10H12N5O10P2 + 5-Phospho-alpha-D-ribose 1-diphosphate in the cytosol. Ribose-1,5-bisphosphokinase (EC 2.7.4.23), encoded by PP_4469.
- UDPglucose <=> UDPgalactose in the cytosol. UDPglucose 4-epimerase (EC 5.1.3.2), encoded by PP_0551 or PP_1803 or PP_3129.
- H2O + Uridine => D-Ribose + Uracil in the cytosol. Uridine hydrolase (EC 3.2.2.3), encoded by PP_2460.
- FAD + Pentanoyl-CoA <=> FADH2 + Pent-2-enoyl-CoA in the cytosol. Acyl-CoA dehydrogenase (pentanoyl-CoA), encoded by PP_1893 or PP_2216.
- D-Ribulose 5-phosphate <=> D-Arabinose 5-phosphate in the cytosol. Arabinose-5-phosphate isomerase (EC 5.3.1.13), encoded by PP_0957 or PP_1806.
- Adenosine + H2O => Adenine + D-Ribose in the cytosol. Adenosine hydrolase (EC 3.2.2.1, 3.2.2.7, 3.2.2.8), encoded by PP_2460.
- D-Glyceraldehyde + H+ + NADH <=> Glycerol + NAD+ in the cytosol. Alcohol dehydrogenase (glycerol) (EC 1.1.1.21, 1.1.1.72), encoded by PP_0545 or PP_1616 or PP_2694.
- ATP C10H12N5O13P3 + Glycerol => ADP C10H12N5O10P2 + H+ + Glycerol 3-phosphate in the cytosol. Glycerol kinase (EC 2.7.1.30), encoded by PP_1075.
- Glycerol 3-phosphate + NADP+ <=> Dihydroxyacetone phosphate + H+ + NADPH in the cytosol. Glycerol-3-phosphate dehydrogenase (NADP) (EC 1.1.1.94), encoded by PP_4169.
- Acetaldehyde + H2O + NAD+ => Acetate + 2 H+ + NADH in the cytosol. Aldehyde dehydrogenase (acetaldehyde, NAD) (EC 1.2.1.3, 1.2.1.5), encoded by PP_0545 or PP_2589 or PP_2694.
- H2O + Maltosyltrehalose => Maltose C12H22O11 + Trehalose in the cytosol. Maltooligosyltrehalose trehalohydrolase (maltosyltrehalose), encoded by PP_4051.
- Trehalose <=> Maltose C12H22O11 in the cytosol. Maltose trehalose isomerase (EC 5.4.99.16), encoded by PP_2918 or PP_4059.
- Maltose C12H22O11 + Maltotriose C18H32O16 <=> D-Glucose + Maltotetraose in the cytosol. Amylomaltase (maltotriose) (EC 2.4.1.25), encoded by PP_4052.
- Maltotetraose => Maltosyltrehalose in the cytosol. Maltooligosyltrehalose synthase (maltotetraose), encoded by PP_4053.

Genes: PP_0614, PP_3530, PP_4034, PP_2834, PP_1001, PP_2460, PP_3284, PP_0794, PP_4169, PP_3601, PP_1842, PP_2179, PP_3598, PP_5298, PP_2448, PP_3146, PP_4020, PP_4548, PP_5273, PP_2178, PP_3148, PP_4399, PP_4547, PP_5183, PP_5184, PP_5299, PP_4757, PP_1075, PP_3416, PP_3282, PP_4300, PP_0545, PP_2694, PP_1277, PP_1776, PP_4064, PP_2338, PP_2334, PP_2335, PP_2336, PP_4051, PP_4053, PP_2918, PP_4059, PP_3274, PP_3275, PP_3276, PP_3277, PP_3278, PP_3279, PP_0416, PP_1764, PP_1777, PP_3578, PP_5288, PP_4469, PP_2458, PP_3283, PP_4299, PP_0551, PP_1803, PP_3129, PP_1893, PP_2216, PP_4052, PP_0957, PP_1806, PP_1616, PP_2589, PP_3378